Pyruvate metabolism in Alistipes indistinctus YIT 12060
Subsystem of . (ModelSEED/MicrobiomeNotebooks), a genome-scale metabolic model of Alistipes indistinctus YIT 12060. It holds 4 reactions and 3 genes.
The model file names no subsystems; reactions are grouped by the subsystem or pathway that their identifiers have in BiGG, VMH, KEGG or MetaCyc, so a group may be only a fragment of its pathway.

- NADP + L-Malate -> NADPH + CO2 + Pyruvate in the cytosol. (S)-Malate:NADP+ oxidoreductase(oxaloacetate-decarboxylating) (EC 1.1.1.40), encoded by KIHMBJ_05455.
- H2O + ATP + Pyruvate -> Phosphate + AMP + Phosphoenolpyruvate + 3 H+ in the cytosol. ATP:pyruvate,water phosphotransferase (EC 2.7.9.2), encoded by KIHMBJ_04430.
- H2O + CO2 + Phosphoenolpyruvate -> Phosphate + Oxaloacetate + H+ in the cytosol. phosphate:oxaloacetate carboxy-lyase (adding phosphate;phosphoenolpyruvate-forming) (EC 4.1.1.31), no gene assigned.
- ATP + Phosphate + Pyruvate -> PPi + AMP + Phosphoenolpyruvate + 2 H+ in the cytosol. ATP:pyruvate,phosphate phosphotransferase (EC 2.7.9.1), encoded by KIHMBJ_11115.

Genes: KIHMBJ_04430, KIHMBJ_11115, KIHMBJ_05455